One subsystem of gimme_output (diCenzo-GC/Tn-Core), a genome-scale metabolic model of an organism or community that the file does not name: 9 reactions and 6 genes.
The model file names no subsystems; reactions are grouped by the subsystem or pathway that their identifiers have in BiGG, VMH, KEGG or MetaCyc, so a group may be only a fragment of its pathway.

- Acetyl-CoA + H2O + 3-Methyl-2-oxobutanoate → H+ + CoA + 2-Isopropylmalate in the cytosol. 3-Carboxy-3-hydroxy-4-methylpentanoate 3-methyl-2-oxobutanoate-lyase (EC 2.3.3.13, 4.1.3.12), encoded by smc02717. PROTEIN_ASSOCIATION:leuA1;KEGG_RID:R01213;PROTEIN_CLASS:4.1.3.12
- 2-Isopropylmalate ⇌ H2O + 2-Isopropylmaleate in the cytosol. 2-Isopropylmalate hydro-lyase (EC 4.2.1.33), encoded by smc03795 or smc03823. PROTEIN_ASSOCIATION:(leuD or leuC);KEGG_RID:R03968;PROTEIN_CLASS:4.2.1.33
- 3-Isopropylmalate ⇌ H2O + 2-Isopropylmaleate in the cytosol. 3-Isopropylmalate hydro-lyase (EC 4.2.1.33), encoded by smc03823 and smc03795. PROTEIN_ASSOCIATION:(leuC and leuD);KEGG_RID:R04001;PROTEIN_CLASS:4.2.1.33
- 2,3-Dihydroxy-3-methylvalerate → H2O + 3MOP in the cytosol. 2 3 Dihydroxy 3 methylpentanoate hydro lyase (EC 4.2.1.9), encoded by smc04045. PROTEIN_ASSOCIATION:ilvD2;KEGG_RID:R05070;PROTEIN_CLASS:4.2.1.9
- NAD + 3-Isopropylmalate ⇌ H+ + NADH + 2-isopropyl-3-oxosuccinate in the cytosol. 3-Isopropylmalate:NAD+ oxidoreductase (EC 1.1.1.85), encoded by smc04405. PROTEIN_ASSOCIATION:leuB;KEGG_RID:R04426;PROTEIN_CLASS:1.1.1.85
- H+ + 2-isopropyl-3-oxosuccinate → CO2 + 4MOP in the cytosol. 2-Oxo-4-methyl-3-carboxypentanoate decarboxylation, spontaneous (no gene). PROTEIN_ASSOCIATION:Spontaneous;KEGG_RID:R01652
- NADP + 2,3-Dihydroxy-3-methylvalerate ⇌ H+ + NADPH + (R)-3-Hydroxy-3-methyl-2-oxopentanoate in the cytosol. 2 3 Dihydroxy 3 methylpentanoate NADP oxidoreductase (EC 1.1.1.86), encoded by smc04346. PROTEIN_ASSOCIATION:ilvC;KEGG_RID:R05068;PROTEIN_CLASS:1.1.1.86
- 2-Aceto-2-hydroxybutanoate ⇌ (R)-3-Hydroxy-3-methyl-2-oxopentanoate in the cytosol. (S)-2-Aceto-2-hydroxybutanoate:NADP+ oxidoreductase (isomerizing) (EC 1.1.1.86, 5.4.99.3), encoded by smc04346. PROTEIN_ASSOCIATION:ilvC;KEGG_RID:R05069;PROTEIN_CLASS:5.4.99.3
- NADP + 2,3-Dihydroxy-isovalerate ⇌ H+ + NADPH + 2-Oxo-3-hydroxyisovalerate in the cytosol. 2 3 Dihydroxy 3 methylbutanoate NADP oxidoreductase (EC 1.1.1.86), encoded by smc04346. PROTEIN_ASSOCIATION:ilvC;KEGG_RID:R04440;PROTEIN_CLASS:1.1.1.86

Genes: smc02717, smc04045, smc04405, smc04346, smc03795, smc03823

Subsystem: Valine, leucine and isoleucine biosynthesis